TCA cycle IV (2-oxoglutarate decarboxylase) in an organism or community that the file does not name
Subsystem of BL7 (wtscott31/megasphaera-mjr8396c-gem), a genome-scale metabolic model of an organism or community that the file does not name. It holds 16 reactions and 7 genes.

- H2O + NADP + 4-Oxobutanoate → 2 H+ + NADPH + Succinate in the cytosol. Succinate-semialdehyde:NADP+ oxidoreductase (EC 1.2.1.79), encoded by APHX01000023_1_130 or APHX01000023_1_75.
- L-Malate ⇌ H2O + Fumarate in the cytosol. (S)-malate hydro-lyase (fumarate-forming) (EC 4.2.1.2), encoded by APHX01000005_1_27 or APHX01000051_1_9 or APHX01000053_1_11.
- Citrate ⇌ Isocitrate in the cytosol. citrate hydroxymutase (EC 4.2.1.3), encoded by APHX01000028_1_23.
- NADP + Isocitrate → CO2 + NADPH + 2-Oxoglutarate in the cytosol. Isocitrate:NADP+ oxidoreductase (decarboxylating) (EC 1.1.1.42), encoded by APHX01000028_1_25.
- NADP + Isocitrate ⇌ H+ + NADPH + Oxalosuccinate in the cytosol. Isocitrate:NADP+ oxidoreductase (decarboxylating) (EC 1.1.1.42), encoded by APHX01000028_1_25.
- H+ + Oxalosuccinate → CO2 + 2-Oxoglutarate in the cytosol. oxalosuccinate carboxy-lyase (2-oxoglutarate-forming) (EC 1.1.1.42), encoded by APHX01000028_1_25.
- NADP + D-threo-Isocitric acid ⇌ H+ + NADPH + Oxalosuccinate in the cytosol. Isocitrate:NADP+ oxidoreductase (EC 1.1.1.42), encoded by APHX01000028_1_25.
- NADP + D-erythro-Isocitric acid ⇌ H+ + NADPH + Oxalosuccinate in the cytosol. Isocitrate:NADP+ oxidoreductase (EC 1.1.1.42), encoded by APHX01000028_1_25.
- Isocitrate ⇌ H2O + cis-Aconitate in the cytosol. isocitrate hydro-lyase (cis-aconitate-forming) (EC 4.2.1.3), encoded by APHX01000028_1_23.
- Citrate ⇌ H2O + cis-Aconitate in the cytosol. citrate hydro-lyase (cis-aconitate-forming) (EC 4.2.1.3), encoded by APHX01000028_1_23.
- D-threo-Isocitric acid ⇌ H2O + cis-Aconitate in the cytosol. isocitrate hydro-lyase (cis-aconitate-forming) (EC 4.2.1.3), encoded by APHX01000028_1_23.
- D-erythro-Isocitric acid ⇌ H2O + cis-Aconitate in the cytosol. isocitrate hydro-lyase (cis-aconitate-forming) (EC 4.2.1.3), encoded by APHX01000028_1_23.
- Citrate ⇌ D-threo-Isocitric acid in the cytosol. citrate hydroxymutase (EC 4.2.1.3), encoded by APHX01000028_1_23.
- NADP + D-threo-Isocitric acid → CO2 + NADPH + 2-Oxoglutarate in the cytosol. Isocitrate:NADP+ oxidoreductase (decarboxylating) (EC 1.1.1.42), encoded by APHX01000028_1_25.
- Citrate ⇌ D-erythro-Isocitric acid in the cytosol. citrate hydroxymutase (EC 4.2.1.3), encoded by APHX01000028_1_23.
- NADP + D-erythro-Isocitric acid → CO2 + NADPH + 2-Oxoglutarate in the cytosol. Isocitrate:NADP+ oxidoreductase (decarboxylating) (EC 1.1.1.42), encoded by APHX01000028_1_25.